1262748.0 (lanl/friendlyNets): Pyrimidine metabolism
Organism: Bacteroides sp. CAG:709
53 reactions and 30 genes.
The model file names no subsystems; reactions are grouped by the subsystem or pathway that their identifiers have in BiGG, VMH, KEGG or MetaCyc, so a group may be only a fragment of its pathway.

- ATP + CMP + H+ <=> ADP + CDP in the cytosol. ATP:CMP phosphotransferase (EC 2.7.4.14, 2.7.4.25), encoded by CDA93356.1 or CDA93070.1.
- dCMP + ATP + H+ <=> dCDP + ADP in the cytosol. ATP:dCMP phosphotransferase (EC 2.7.4.14, 2.7.4.25), encoded by CDA93356.1 or CDA93070.1.
- dCTP + Cytidine <=> CMP + H+ + dCDP in the cytosol. dCTP:cytidine 5'-phosphotransferase (EC 2.7.1.48), encoded by CDA94679.1 or CDA95904.1 or CDA96914.1.
- Uridine + dCTP <=> H+ + UMP + dCDP in the cytosol. dCTP:uridine 5'-phosphotransferase (EC 2.7.1.48), encoded by CDA94679.1 or CDA95904.1 or CDA96914.1.
- dATP + Uridine <=> dADP + H+ + UMP in the cytosol. dATP:uridine 5'-phosphotransferase (EC 2.7.1.48), encoded by CDA94679.1 or CDA95904.1 or CDA96914.1.
- H2O + UMP => Phosphate + Uridine in the cytosol. Uridine 5'-monophosphate phosphohydrolase (EC 3.1.3.5), encoded by CDA93771.1 or CDA93573.1 or CDA96850.1.
- Uridine + TTP => H+ + UMP + dTDP in the cytosol. dTTP:uridine 5'-phosphotransferase (EC 2.7.1.48), encoded by CDA94679.1 or CDA95904.1 or CDA96914.1.
- dGTP + Uridine <=> H+ + UMP + dGDP in the cytosol. dGTP:uridine 5'-phosphotransferase (EC 2.7.1.48), encoded by CDA94679.1 or CDA95904.1 or CDA96914.1.
- ATP + H+ + UMP <=> ADP + UDP in the cytosol. ATP:UMP phosphotransferase (EC 2.7.4.14, 2.7.4.22, 2.7.4.4), encoded by CDA95378.1.
- Uridine + dUTP <=> H+ + UMP + dUDP in the cytosol. dUTP:uridine 5'-phosphotransferase (EC 2.7.1.48), encoded by CDA94679.1 or CDA95904.1 or CDA96914.1.
- ITP + Uridine <=> H+ + IDP + UMP in the cytosol. ITP:uridine 5'-phosphotransferase (EC 2.7.1.48), encoded by CDA94679.1.
- ITP + Cytidine <=> IDP + CMP + H+ in the cytosol. ITP:cytidine 5'-phosphotransferase (EC 2.7.1.48), encoded by CDA94679.1.
- dUTP + Cytidine <=> dUDP + CMP + H+ in the cytosol. dUTP:cytidine 5'-phosphotransferase (EC 2.7.1.48), encoded by CDA94679.1 or CDA95904.1 or CDA96914.1.
- ATP + H+ + dUMP <=> ADP + dUDP in the cytosol. ATP:dUMP phosphotransferase (EC 2.7.4.4, 2.7.4.9), encoded by CDA94307.1.
- dGTP + Cytidine <=> CMP + H+ + dGDP in the cytosol. dGTP:cytidine 5'-phosphotransferase (EC 2.7.1.48), encoded by CDA94679.1 or CDA95904.1 or CDA96914.1.
- ATP + H+ + dTMP <=> ADP + dTDP in the cytosol. ATP:dTMP phosphotransferase (EC 2.7.4.12, 2.7.4.13, 2.7.4.9), encoded by CDA94307.1.
- ATP + dTDP => ADP + TTP in the cytosol. ATP:dTDP phosphotransferase (EC 2.7.4.6), no gene assigned.
- TTP + Cytidine => CMP + H+ + dTDP in the cytosol. dTTP:cytidine 5'-phosphotransferase (EC 2.7.1.48), encoded by CDA94679.1 or CDA95904.1 or CDA96914.1.
- UTP + Uridine => UDP + H+ + UMP in the cytosol. UTP:uridine 5'-phosphotransferase (EC 2.7.1.48), encoded by CDA94679.1 or CDA95904.1 or CDA96914.1.
- GTP + Uridine => GDP + H+ + UMP in the cytosol. GTP:uridine 5'-phosphotransferase (EC 2.7.1.48), encoded by CDA94679.1.
- ATP + Uridine => ADP + H+ + UMP in the cytosol. ATP:uridine 5'-phosphotransferase (EC 2.7.1.48), encoded by CDA94679.1.
- dATP + Cytidine <=> CMP + H+ + dADP in the cytosol. dATP:cytidine 5'-phosphotransferase (EC 2.7.1.48), encoded by CDA94679.1 or CDA95904.1 or CDA96914.1.
- H2O + dCMP => Deoxycytidine + Phosphate in the cytosol. 2'-Deoxycytidine 5'-monophosphate phosphohydrolase (EC 3.1.3.-, 3.1.3.5), encoded by CDA93771.1 or CDA93573.1 or CDA96850.1.
- H2O + H+ + Deoxycytidine => NH3 + Deoxyuridine in the cytosol. Deoxycytidine aminohydrolase (EC 3.5.4.14, 3.5.4.5), encoded by CDA93352.1.
- ATP + Deoxyuridine => ADP + H+ + dUMP in the cytosol. ATP:deoxyuridine 5'-phosphotransferase (EC 2.7.1.21), encoded by CDA96072.1.
- H2O + dUMP => Phosphate + Deoxyuridine in the cytosol. 2'-Deoxyuridine 5'-monophosphate phosphohydrolase (EC 3.1.3.5), encoded by CDA93771.1 or CDA93573.1 or CDA96850.1 or CDA96850.1.
- Phosphate + Deoxyuridine <=> Uracil + deoxyribose-1-phosphate in the cytosol. deoxyuridine:orthophosphate 2-deoxy-D-ribosyltransferase (EC 2.4.2.1, 2.4.2.23, 2.4.2.3), encoded by CDA93802.1 or CDA93520.1.
- Uracil + PRPP => PPi + H+ + UMP in the cytosol. UMP:diphosphate phospho-alpha-D-ribosyltransferase (EC 2.4.2.9), encoded by CDA95905.1.
- 5-10-Methylenetetrahydrofolate + dUMP => dTMP + Dihydrofolate in the cytosol. 5,10-Methylenetetrahydrofolate:dUMP C-methyltransferase (EC 2.1.1.45), encoded by CDA95511.1.
- dTMP + H2O => Phosphate + Thymidine in the cytosol. Thymidylate 5'-phosphohydrolase (EC 3.1.3.35, 3.1.3.5), encoded by CDA93771.1 or CDA93573.1 or CDA96850.1.
- ATP + Thymidine => ADP + H+ + dTMP in the cytosol. ATP:thymidine 5'-phosphotransferase (EC 2.7.1.21), encoded by CDA96072.1.
- H2O + H+ + dCMP => dUMP + NH3 in the cytosol. dCMP aminohydrolase (EC 3.5.4.12), encoded by CDA94682.1.
- PRPP + Orotate => PPi + H+ + Orotidylic acid in the cytosol. Orotidine-5'-phosphate:diphosphate phospho-alpha-D-ribosyl-transferase (EC 2.4.2.10), encoded by CDA94665.1.
- Orotidylic acid + H+ => UMP + CO2 in the cytosol. orotidine-5'-phosphate carboxy-lyase (UMP-forming) (EC 4.1.1.23), encoded by CDA95760.1.
- H2O + S-Dihydroorotate <=> N-Carbamoyl-L-aspartate + H+ in the cytosol. (S)-Dihydroorotate amidohydrolase (EC 3.5.2.3), encoded by CDA93333.1.
- 2',3'-Cyclic CMP + H2O => 3'-CMP + H+ in the cytosol. 2',3'-Cyclic CMP 3'-nucleotidohydrolase (EC 3.1.4.16), encoded by CDA93573.1.
- H2O + CMP => Phosphate + Cytidine in the cytosol. Cytidine-5'-monophosphate phosphohydrolase (EC 3.1.3.5, 3.1.3.91), encoded by CDA93771.1 or CDA93573.1 or CDA96850.1.
- GTP + Cytidine => GDP + CMP + H+ in the cytosol. GTP:cytidine 5'-phosphotransferase (EC 2.7.1.-, 2.7.1.48), encoded by CDA94679.1.
- ATP + Cytidine => ADP + CMP + H+ in the cytosol. ATP:cytidine 5'-phosphotransferase (EC 2.7.1.-, 2.7.1.213, 2.7.1.48), encoded by CDA94679.1.
- UTP + Cytidine => UDP + CMP + H+ in the cytosol. UTP:cytidine 5'-phosphotransferase (EC 2.7.1.48), encoded by CDA94679.1.
- H2O + H+ + Cytidine => NH3 + Uridine in the cytosol. Cytidine aminohydrolase (EC 3.5.4.5), encoded by CDA93352.1.
- 2',3'-Cyclic UMP + H2O => 3'-UMP + H+ in the cytosol. 2',3'-Cyclic UMP 3'-nucleotidohydrolase (EC 3.1.4.16), encoded by CDA93573.1.
- H2CO3 + H2O + 2 ATP + L-Glutamine => 2 ADP + Phosphate + L-Glutamate + 2 H+ + Carbamoylphosphate in the cytosol. hydrogen-carbonate:L-glutamine amido-ligase (ADP-forming, carbamate-phosphorylating) (EC 6.3.5.5), encoded by CDA94558.1 and CDA94559.1.
- L-Aspartate + Carbamoylphosphate => Phosphate + H+ + N-Carbamoyl-L-aspartate in the cytosol. Carbamoyl-phosphate:L-aspartate carbamoyltransferase (EC 2.1.3.2), encoded by CDA95307.1.
- ATP + UDP => ADP + UTP in the cytosol. ATP:UDP phosphotransferase (EC 2.7.4.6), no gene assigned.
- H2O + UTP => PPi + 2 H+ + UMP in the cytosol. Uridine triphosphate pyrophosphohydrolase (EC 3.6.1.19, 3.6.1.8), encoded by CDA94277.1.
- H2O + ATP + L-Glutamine + UTP => ADP + Phosphate + L-Glutamate + CTP + 2 H+ in the cytosol. UTP:L-glutamine amido-ligase (ADP-forming) (EC 6.3.4.2), encoded by CDA96487.1.
- trdrd + CTP => trdox + H2O + dCTP in the cytosol. 2'-Deoxyuridine 5'-triphosphate:oxydized-thioredoxin 2'-oxidoreductase (EC 1.17.4.2), encoded by CDA92913.1 or CDA96438.1.
- NADPH + H+ + trdox <=> NADP + trdrd in the cytosol. NADPH:oxidized-thioredoxin oxidoreductase (EC 1.6.4.5, 1.8.1.9), encoded by CDA96877.1.
- UTP + trdrd => H2O + dUTP + trdox in the cytosol. 2'-Deoxyuridine 5'-triphosphate:oxydized-thioredoxin 2'-oxidoreductase (EC 1.17.4.2), encoded by CDA92913.1 or CDA96438.1.
- H2O + dUTP => PPi + 2 H+ + dUMP in the cytosol. dUTP nucleotidohydrolase (EC 3.6.1.19, 3.6.1.23), encoded by CDA96147.1 or CDA95825.1.
- H2O + CTP => PPi + CMP + 2 H+ in the cytosol. CTP diphosphohydrolase (diphosphate-forming) (EC 3.6.1.-, 3.6.1.65, 3.6.1.8), encoded by CDA94277.1.
- ATP + NH3 + UTP => ADP + Phosphate + CTP + 2 H+ in the cytosol. UTP:ammonia ligase(ADP-forming) (EC 6.3.4.2), encoded by CDA96487.1.

Genes: CDA93356.1, CDA93070.1, CDA94679.1, CDA95904.1, CDA96914.1, CDA93771.1, CDA93573.1, CDA96850.1, CDA92913.1, CDA96438.1, CDA95760.1, CDA94682.1, CDA94665.1, CDA93333.1, CDA94277.1, CDA96072.1, CDA95905.1, CDA96487.1, CDA95307.1, CDA94558.1, CDA94559.1, CDA94307.1, CDA93352.1, CDA95378.1, CDA93802.1, CDA93520.1, CDA96147.1, CDA95825.1, CDA96877.1, CDA95511.1